Escherichia sp. 1_1_43 (cgj-tang/MAMBO_MCMC_run): Glutathione metabolism
Organism: Escherichia sp.
4 reactions and 2 genes.
The model file names no subsystems; reactions are grouped by the subsystem or pathway that their identifiers have in BiGG, VMH, KEGG or MetaCyc, so a group may be only a fragment of its pathway.

1. (5-Glutamyl)-peptide:amino-acid 5-glutamyltransferase (5GLUP5T1), EC 2.3.2.2
   L-3-Cyanoalanine + L-glutamate(1-) <=> gamma-Glutamyl-beta-cyanoalanine + H2O  (cytosol)
   Genes: 0000000.0.peg.1493

2. (5-Glutamyl)-peptide:amino-acid 5-glutamyltransferase (5GLUP5T2), EC 2.3.2.2
   L-3-Cyanoalanine + L-glutamate(1-) + H+ => gamma-Glutamyl-3-aminopropiononitrile + CO2 + H2O  (cytosol)
   Genes: 0000000.0.peg.1493

3. Gamma-glutamyltransferase (GGTA), EC 2.3.2.2
   L-cysteinylglycine + L-glutamate(1-) => Reduced glutathione + H2O  (cytosol)
   Genes: 0000000.0.peg.1493

4. glutathione disulfide reductase (GTHRD), EC 1.8.1.7
   2 Reduced glutathione + NADP+ <=> Oxidized glutathione + H+ + NADPH  (cytosol)
   Genes: 0000000.0.peg.1549

Genes: 0000000.0.peg.1493, 0000000.0.peg.1549